AGORA2 Helicobacter pylori Hp M3: Heme synthesis
Organism: Helicobacter pylori Hp M3
8 reactions and 8 genes.
Reactions are grouped by the subsystem they have in other AGORA2 strains.

1. Ferrochelatase, Cytosol
   Fe2+ + Protoporphyrin → 2 H+ + Protoheme  (cytoplasm)
   Genes: AYS18_RS05385

2. glutamate-1-semialdehyde aminotransferase, EC 5.4.3.8
   L-Glutamate 1-semialdehyde ⇌ 5-Amino-4-oxopentanoate  (cytoplasm)
   Genes: AYS18_RS02400

3. Porphobilinogen Synthase, EC 4.2.1.24
   2 5-Amino-4-oxopentanoate → 2 H2O + H+ + Porphobilinogen  (cytoplasm)
   Genes: AYS18_RS01695

4. Hydroxymethylbilane Synthase, EC 2.5.1.61, 4.3.1.8
   H2O + 4 Porphobilinogen → Hydroxymethylbilane + 4 Ammonium  (cytoplasm)
   Genes: AYS18_RS02050

5. Uroporphyrinogen-Iii Synthase, EC 4.2.1.75
   Hydroxymethylbilane → H2O + Uroporphyrinogen III  (cytoplasm)
   Genes: WP_001207073.1 or AYS18_RS06935

6. Uroporphyrinogen Decarboxylase (Uroporphyrinogen Iii), EC 4.1.1.37
   4 H+ + Uroporphyrinogen III → 4 CO2 + Coproporphyrinogen III  (cytoplasm)
   Genes: AYS18_RS03760

7. Coproporphyrinogen Oxidase (O2 Required), EC 1.3.3.3
   Coproporphyrinogen III + 2 H+ + O2 → 2 CO2 + 2 H2O + Protoporphyrinogen IX  (cytoplasm)
   Genes: AYS18_RS06945

8. uroporphyrinogen decarboxylase (uroporphyrinogen I), EC 4.1.1.37
   UroporphyrinogenI + 4 H+ → 4 CO2 + Coproporphyrinogen I  (cytoplasm)
   Genes: AYS18_RS03760